Purine metabolism in Saccharomyces cerevisiae S288C
Subsystem of Model Exported from COBRA Toolbox (hongzhonglu/yeast_GEM_multi_omics_analysis), a genome-scale metabolic model of Saccharomyces cerevisiae S288C. It holds 64 reactions and 37 genes.

reaction | equation | compartment | EC | gene rule | PMID
r_0034: 3',5'-cyclic-nucleotide phosphodiesterase | 3',5'-cyclic dAMP + H2O → dAMP + H+ | cytoplasm | - | PDE2 | -
r_1729: deoxyadenylate kinase | ATP + dAMP ⇌ ADP + dADP | cytoplasm | - | FAP7 | -
r_0529: guanylate kinase (GMP:dATP) | dATP + GMP ⇌ dADP + GDP | cytoplasm | - | GUK1 | -
r_0796: nucleoside diphosphate kinase | ATP + dADP → ADP + dATP | cytoplasm | - | YNK1 | -
r_1723: dATP deamination | dATP + H+ + H2O → ammonium + dITP | cytoplasm | - | - | -
r_0802: nucleoside diphosphate kinase | ATP + dIDP ⇌ ADP + dITP | cytoplasm | - | YNK1 | -
r_4266: Inosine triphosphate pyrophosphatase (ITPase) (Inosine triphosphatase) (EC 3.6.1.9) (Hydroxylaminopurine sensitivity protein 1) (Non-canonical purine NTP pyrophosphatase) (Non-standard purine NTP pyrophosphatase) (Nucleoside-triphosphate diphosphatase) (Nucleoside-triphosphate pyrophosphatase) (NTPase) | dATP + H2O → dAMP + diphosphate + H+ | cytoplasm | - | HAM1 | -
r_4335: Endopolyphosphatase (EC 3.6.1.10) (Deoxyadenosine triphosphate phosphohydrolase) (dATP phosphohydrolase) (EC 3.6.1.-) (Exopolyphosphatase) (EC 3.6.1.11) (Phosphate metabolism protein 5) | dATP + H2O → dADP + H+ + phosphate | cytoplasm | - | PPN1 | -
r_1725: dADP deamination | dADP + H+ + H2O → ammonium + dIDP | cytoplasm | - | - | -
r_0035: 3',5'-cyclic-nucleotide phosphodiesterase | 3',5'-cyclic IMP + H2O → H+ + IMP | cytoplasm | - | PDE2 | -
r_0153: adenylosuccinate synthase | GTP + IMP + L-aspartate → adenylo-succinate + GDP + 2 H+ + phosphate | cytoplasm | - | ADE12 | -
r_0152: adenylosuccinate lyase | adenylo-succinate ⇌ AMP + fumarate | cytoplasm | - | ADE13 | -
r_0565: IMP dehydrogenase | H2O + IMP + NAD → H+ + NADH + xanthosine-5-phosphate | cytoplasm | - | IMD2 or IMD3 or IMD4 | -
r_0514: GMP synthase | ATP + H2O + L-glutamine + xanthosine-5-phosphate → AMP + diphosphate + GMP + 2 H+ + L-glutamate | cytoplasm | - | GUA1 | -
r_0528: guanylate kinase | ATP + GMP → ADP + GDP | cytoplasm | - | GUK1 | -
r_1620: 5'-nucleotidase (XMP) | H2O + xanthosine-5-phosphate → phosphate + xanthosine | cytoplasm | - | - | -
r_0570: inosine monophosphate cyclohydrolase | phosphoribosyl-formamido-carboxamide ⇌ H2O + IMP | cytoplasm | - | ADE16 or ADE17 | -
r_0037: 3',5'-cyclic-nucleotide phosphodiesterase | 3',5'-cyclic CMP + H2O → CMP + H+ | cytoplasm | - | PDE2 | -
r_0147: adenylate cyclase | ATP → 3',5'-cyclic AMP + diphosphate | cytoplasm | - | CYR1 | -
r_0033: 3',5'-cyclic-nucleotide phosphodiesterase | 3',5'-cyclic AMP + H2O → AMP + H+ | cytoplasm | - | PDE1 or PDE2 | -
r_0148: adenylate kinase | AMP + ATP → 2 ADP | cytoplasm | - | FAP7 or ADK1 | -
r_0800: nucleoside diphosphate kinase | ATP + GDP → ADP + GTP | cytoplasm | - | YNK1 | -
r_0804: nucleoside triphosphatase | GTP + H2O → GDP + H+ + phosphate | cytoplasm | - | FUN12 or DNM1 or YND1 | -
r_0915: phosphoribosylpyrophosphate amidotransferase | H2O + L-glutamine + PRPP → 5-phosphoribosylamine + diphosphate + L-glutamate | cytoplasm | - | ADE4 | -
r_0914: phosphoribosylglycinamidine synthetase | 5-phosphoribosylamine + ATP + L-glycine → 5-phospho-ribosyl-glycineamide + ADP + H+ + phosphate | cytoplasm | - | ADE57 | -
r_0499: glycinamide ribotide transformylase | 10-formyl-THF + 5-phospho-ribosyl-glycineamide → 5'-phosphoribosyl-N-formylglycineamide + H+ + THF | cytoplasm | - | ADE8 | -
r_0079: 5'-phosphoribosylformyl glycinamidine synthetase | 5'-phosphoribosyl-N-formylglycineamide + ATP + H2O + L-glutamine → 5'-phosphoribosyl-N-formylglycineamidine + ADP + H+ + L-glutamate + phosphate | cytoplasm | - | ADE6 | -
r_0855: phopshoribosylaminoimidazole synthetase | 5'-phosphoribosyl-N-formylglycineamidine + ATP → 5'-phosphoribosyl-5-aminoimidazole + ADP + H+ + phosphate | cytoplasm | - | ADE57 | -
r_0911: phosphoribosylaminoimidazole-carboxylase | 5'-phosphoribosyl-5-aminoimidazole + carbon dioxide → H+ + phosphoribosyl-carboxy-aminoimidazole | cytoplasm | - | ADE2 | -
r_0908: phosphoribosyl amino imidazolesuccinocarbozamide synthetase | ATP + L-aspartate + phosphoribosyl-carboxy-aminoimidazole → 5'-phosphoribosyl-4-(N-succinocarboxamide)-5-aminoimidazole + ADP + 2 H+ + phosphate | cytoplasm | - | ADE1 | -
r_0151: adenylosuccinate lyase (AICAR) | 5'-phosphoribosyl-4-(N-succinocarboxamide)-5-aminoimidazole → AICAR + fumarate | cytoplasm | - | ADE13 | -
r_0912: phosphoribosylaminoimidazolecarboxamide formyltransferase | 10-formyl-THF + AICAR ⇌ phosphoribosyl-formamido-carboxamide + THF | cytoplasm | - | ADE16 or ADE17 | -
r_0970: ribonucleoside-triphosphate reductase (ATP) | ATP + H+ + TRX1 → dATP + H2O + TRX1 disulphide | cytoplasm | - | TRX2 | -
r_0972: ribonucleoside-triphosphate reductase (GTP) | GTP + H+ + TRX1 → dGTP + H2O + TRX1 disulphide | cytoplasm | - | TRX2 | -
r_1975: nucleoside-triphosphatase (dGTP) | dGTP + H2O → dGDP + H+ + phosphate | cytoplasm | - | - | -
r_0330: deoxyguanylate kinase (dGMP:ATP) | ATP + dGMP ⇌ ADP + dGDP | cytoplasm | - | GUK1 | -
r_0798: nucleoside diphosphate kinase | ATP + dGDP → ADP + dGTP | cytoplasm | - | YNK1 | -
r_4267: 2'-Deoxyguanosine 5'-triphosphate diphosphohydrolase | dGTP + H2O → dGMP + diphosphate + H+ | cytoplasm | - | HAM1 | -
r_1974: nucleoside-diphosphatase (dGDP) | dGDP + H2O → dGMP + H+ + phosphate | cytoplasm | - | - | -
r_0974: ribonucleotide reductase | ADP + H+ + TRX1 → dADP + H2O + TRX1 disulphide | cytoplasm | - | RNR1 or RNR4 or RNR3 or RNR2 | -
r_0975: ribonucleotide reductase | ADP + H+ + TRX1 → dADP + H2O + TRX1 disulphide | cytoplasm | - | RNR1 or RNR4 or RNR3 or RNR2 | -
r_0978: ribonucleotide reductase | GDP + H+ + TRX1 → dGDP + H2O + TRX1 disulphide | cytoplasm | - | RNR1 or RNR4 or RNR3 or RNR2 | -
r_0979: ribonucleotide reductase | GDP + H+ + TRX1 → dGDP + H2O + TRX1 disulphide | cytoplasm | - | RNR1 or RNR4 or RNR3 or RNR2 | -
r_1091: xanthine phosphoribosyltransferase | 9H-xanthine + PRPP → diphosphate + xanthosine-5-phosphate | cytoplasm | - | XPT1 | -
r_1613: 5'-nucleotidase (AMP) | AMP + H2O → adenosine + phosphate | cytoplasm | - | - | -
r_0142: adenosine kinase | adenosine + ATP → ADP + AMP + H+ | cytoplasm | - | ADO1 | -
r_4749: adenosine phosphorylase | adenosine + phosphate ⇌ adenine + alpha-D-ribose 1-phosphate(2-) | cytoplasm | - | PNP1 | -
r_1722: ATP deamination | ATP + H+ + H2O → ammonium + ITP | cytoplasm | - | - | -
r_1724: ADP deamination | ADP + H+ + H2O → ammonium + IDP | cytoplasm | - | - | -
r_0801: nucleoside diphosphate kinase | ATP + IDP → ADP + ITP | cytoplasm | - | YNK1 | -
r_1850: insosine kinase | ATP + inosine → ADP + H+ + IMP | cytoplasm | - | - | -
r_4157: ADP-ribose 1''-phosphate phosphatase (EC 3.1.3.84) (EC 3.2.2.-) ([Protein ADP-ribosylglutamate] hydrolase) | H2O + ADP-D-ribose 1''-phosphate ⇌ phosphate + ADP-ribose | cytoplasm | - | POA1 or PDL32 | -
r_4265: nucleoside-triphosphate diphosphohydrolase | H2O + ribonucleoside 5'-triphosphate → diphosphate + H+ + ribonucleoside 5'-phosphate | cytoplasm | - | HAM1 | -
r_4268: dTTP diphosphohydrolase | dTTP + H2O → diphosphate + dTMP + H+ | cytoplasm | - | HAM1 | -
r_4269: Inosine triphosphate pyrophosphatase (ITPase) (Inosine triphosphatase) (EC 3.6.1.9) (Hydroxylaminopurine sensitivity protein 1) (Non-canonical purine NTP pyrophosphatase) (Non-standard purine NTP pyrophosphatase) (Nucleoside-triphosphate diphosphatase) (Nucleoside-triphosphate pyrophosphatase) (NTPase) | H2O + 2'-deoxyribonucleoside 5'-triphosphate ⇌ diphosphate + H+ + 2'-deoxyribonucleoside 5'-phosphate | cytoplasm | - | HAM1 | -
r_4333: Polyphosphate phosphohydrolase | H2O + polyphosphate ⇌ H+ + 2 phosphate | cytoplasm | - | PPX1 or PPN1 | -
r_4345: alkaline phosphatase | H2O + guanosine 2'-monophosphate → guanosine + phosphate | cytoplasm | - | - | -
r_1821: guanosine kinase | ATP + guanosine → ADP + GMP + H+ | cytoplasm | - | - | -
r_4347: Guanosine 3'-phosphate phosphohydrolase | H2O + 3'-GMP → guanosine + phosphate | cytoplasm | - | - | -
r_4376: adenosine 3'-phosphate phosphohydrolase | H2O + 3'-AMP → adenosine + phosphate | cytoplasm | - | - | -
r_4403: Triphosphate phosphohydrolase | H2O + triphosphate → diphosphate + phosphate | cytoplasm | - | PPX1 or PPN1 | -
r_4495: alkaline phosphatase | adenosine 2'-phosphate + H2O → adenosine + phosphate | cytoplasm | - | - | -
r_4766: guanylate cyclase | GTP → 3',5'-cyclic GMP + diphosphate | cytoplasm | - | CYR1 | -
r_0036: 3',5'-cyclic-nucleotide phosphodiesterase | 3',5'-cyclic GMP + H2O → GMP + H+ | cytoplasm | - | PDE2 | -

Genes: PDE1, PDE2, ADE6, ADO1, CYR1, FAP7, ADK1, ADE13, ADE12, GUK1, ADE8, GUA1, IMD2, IMD3, IMD4, ADE16, ADE17, YNK1, FUN12, DNM1, YND1, ADE57, ADE1, ADE2, ADE4, TRX2, RNR1, RNR4, RNR3, RNR2, XPT1, POA1, PDL32, HAM1, PPX1, PPN1, PNP1